Pathway: Sulfur cycle - Centruroides vittatus (striped bark scorpion)
KEGG pathway cvs01320
Organism: Centruroides vittatus (striped bark scorpion) (Eukaryotes > Animals > other Arthropods > Chelicerates)
Derived from the reference map by orthology, which does not show that the pathway is active here.
Only part of this genome's gene assignments is listed here.
Class: Pathway map

[Reactions]
Sulfate => Adenylyl sulfate. ATP + Sulfate <=> Diphosphate + Adenylyl sulfate (R00529, EC 2.7.7.4). Catalysed by 3'-phosphoadenosine 5'-phosphosulfate synthase: Papss (136987886).
Adenylyl sulfate => 3'-Phosphoadenylyl sulfate. ATP + Adenylyl sulfate <=> ADP + 3'-Phosphoadenylyl sulfate (R00509, EC 2.7.1.25). Catalysed by 3'-phosphoadenosine 5'-phosphosulfate synthase: Papss.
